Respiration in Porphyromonadaceae nov ERR2221202
Subsystem of AGORA2 Porphyromonadaceae nov ERR2221202, a genome-scale metabolic model of Porphyromonadaceae nov ERR2221202, version 2.01. It holds 8 reactions and 1 gene.
Reactions are grouped by the subsystem they have in other AGORA2 strains.

1. ATP synthase (four protons for one ATP), periplasmatic
   ADP [cytoplasm] + 4 proton [periplasm] + hydrogenphosphate [cytoplasm] -> ATP [cytoplasm] + Water [cytoplasm] + 3 proton [cytoplasm]

2. cytochrome oxidase bd (ubiquinol-8: 2 protons), periplasmatic
   2 proton [cytoplasm] + 0.5 O2 [cytoplasm] + Ubiquinol-8 [cytoplasm] -> Water [cytoplasm] + 2 proton [periplasm] + Ubiquinone-8 [cytoplasm]

3. hydrogenase (ubiquinone-8: 2 protons), periplasmatic
   Hydrogen [cytoplasm] + 2 proton [cytoplasm] + Ubiquinone-8 [cytoplasm] -> 2 proton [periplasm] + Ubiquinol-8 [cytoplasm]

4. NADH dehydrogenase (ubiquinone-8 ), EC 1.6.5.3
   proton + Nicotinamide adenine dinucleotide - reduced + Ubiquinone-8 -> Nicotinamide adenine dinucleotide + Ubiquinol-8  (cytoplasm)
   Genes: ERR2221202.contigs.RAST.CDS.2295

5. NADH dehydrogenase (ubiquinone-8 & 3.5 protons), periplasmatic
   4.5 proton [cytoplasm] + Nicotinamide adenine dinucleotide - reduced [cytoplasm] + Ubiquinone-8 [cytoplasm] -> 3.5 proton [periplasm] + Nicotinamide adenine dinucleotide [cytoplasm] + Ubiquinol-8 [cytoplasm]

6. NADH dehydrogenase (demethylmenaquinone-8 & 0 protons), EC 1.6.5.3
   2-Demethylmenaquinone 8 + proton + Nicotinamide adenine dinucleotide - reduced -> 2-Demethylmenaquinol 8 + Nicotinamide adenine dinucleotide  (cytoplasm)
   Genes: ERR2221202.contigs.RAST.CDS.2295

7. cytochrome oxidase bd (menaquinol-8: 2 protons), periplasmatic
   2 proton [cytoplasm] + Menaquinol 8 [cytoplasm] + 0.5 O2 [cytoplasm] -> Water [cytoplasm] + 2 proton [periplasm] + Menaquinone 8 [cytoplasm]

8. NADH dehydrogenase (menaquinone-8 & 0 protons), EC 1.6.5.3
   proton + Menaquinone 8 + Nicotinamide adenine dinucleotide - reduced -> Menaquinol 8 + Nicotinamide adenine dinucleotide  (cytoplasm)
   Genes: ERR2221202.contigs.RAST.CDS.2295